A KEGG organism pathway
Organism: Bacillus sp. KH172YL63 (Prokaryotes > Bacteria > Bacilli > Bacillus)
The steps and any description are KEGG's general ones. This genome's genes are matched to them by orthology.
Only part of this genome's gene assignments is listed here.

[Reaction sequence 1]
1) Dimethylallyl diphosphate + Isopentenyl diphosphate <=> Geranyl diphosphate. Dimethylallyl diphosphate + Isopentenyl diphosphate <=> Diphosphate + Geranyl diphosphate (R01658, EC 2.5.1.1). Catalysed by geranylgeranyl diphosphate synthase, type II: ispA (KH172YL63_28150).
2) Geranyl diphosphate + Isopentenyl diphosphate <=> trans,trans-Farnesyl diphosphate. Geranyl diphosphate + Isopentenyl diphosphate <=> Diphosphate + trans,trans-Farnesyl diphosphate (R02003, EC 2.5.1.10). Catalysed by geranylgeranyl diphosphate synthase, type II: ispA.
3) trans,trans-Farnesyl diphosphate + Isopentenyl diphosphate <=> Geranylgeranyl diphosphate. trans,trans-Farnesyl diphosphate + Isopentenyl diphosphate <=> Diphosphate + Geranylgeranyl diphosphate (R02061, EC 2.5.1.29). Catalysed by geranylgeranyl diphosphate synthase, type II: ispA.

[Further reactions]
3-Oxo-OPC8-CoA <=> OPC6-CoA. OPC6-CoA + Acetyl-CoA <=> CoA + 3-Oxo-OPC8-CoA (R07891, EC 2.3.1.16). Catalysed by acetyl-CoA acyltransferase: fadA (KH172YL63_36450).
3-Oxo-OPC6-CoA <=> OPC4-CoA. OPC4-CoA + Acetyl-CoA <=> CoA + 3-Oxo-OPC6-CoA (R07895, EC 2.3.1.16). Catalysed by acetyl-CoA acyltransferase: fadA.
3-Oxo-OPC4-CoA <=> (+)-7-Isojasmonic acid CoA. (+)-7-Isojasmonic acid CoA + Acetyl-CoA <=> CoA + 3-Oxo-OPC4-CoA (R07899, EC 2.3.1.16). Catalysed by acetyl-CoA acyltransferase: fadA.
Acetyl-CoA <=> Acetoacetyl-CoA. 2 Acetyl-CoA <=> CoA + Acetoacetyl-CoA (R00238, EC 2.3.1.16). Catalysed by acetyl-CoA acyltransferase: fadA.
3-(Imidazol-4-yl)-2-oxopropyl phosphate <=> L-Histidinol phosphate. L-Histidinol phosphate + 2-Oxoglutarate <=> 3-(Imidazol-4-yl)-2-oxopropyl phosphate + L-Glutamate (R03243, EC 2.6.1.9). Catalysed by histidinol-phosphate aminotransferase: hisC1 (KH172YL63_04600), hisC (KH172YL63_26610).
L-Glutamyl-tRNA(Glu) <=> (S)-4-Amino-5-oxopentanoate. L-Glutamyl-tRNA(Glu) + NADPH + H+ <=> (S)-4-Amino-5-oxopentanoate + tRNA(Glu) + NADP+ (R04109, EC 1.2.1.70). Catalysed by glutamyl-tRNA reductase: hemA (KH172YL63_31580).
Uroporphyrinogen III <=> Coproporphyrinogen III. Uroporphyrinogen III <=> Coproporphyrinogen III + 4 CO2 (R03197, EC 4.1.1.37). Catalysed by uroporphyrinogen decarboxylase: hemE (KH172YL63_10800).
Hydrogen peroxide <=> Oxygen. 2 Hydrogen peroxide <=> Oxygen + 2 H2O (R00009, EC 1.11.1.6). Catalysed by catalase: katE (KH172YL63_08790).
Glycine <=> Ammonia. Glycine + Tetrahydrofolate + NAD+ <=> 5,10-Methylenetetrahydrofolate + Ammonia + CO2 + NADH + H+ (R01221, EC 1.4.1.27). Catalysed by dihydrolipoyl dehydrogenase: pdhD (KH172YL63_13240), bfmbC (KH172YL63_28000); glycine cleavage system T protein (aminomethyltransferase): gcvT (KH172YL63_28430); glycine cleavage system H protein: gcvH (KH172YL63_36400).
GTP <=> 2,5-Diamino-6-(5-phospho-D-ribosylamino)pyrimidin-4(3H)-one. GTP + 4 H2O <=> Formate + 2,5-Diamino-6-(5-phospho-D-ribosylamino)pyrimidin-4(3H)-one + 2 Orthophosphate (R00425, EC 3.5.4.25). Catalysed by 3,4-dihydroxy 2-butanone 4-phosphate synthase / GTP cyclohydrolase II: ribBA (KH172YL63_24970).
5-Amino-6-(5'-phospho-D-ribitylamino)uracil <=> 5-Amino-6-(1-D-ribitylamino)uracil. 5-Amino-6-(5'-phospho-D-ribitylamino)uracil + H2O <=> 5-Amino-6-(1-D-ribitylamino)uracil + Orthophosphate (R07280, EC 3.1.3.104). Catalysed by 5-amino-6-(5-phospho-D-ribitylamino)uracil phosphatase: yitU (KH172YL63_11510).
D-Ribulose 5-phosphate <=> L-3,4-Dihydroxybutan-2-one 4-phosphate. D-Ribulose 5-phosphate <=> L-3,4-Dihydroxybutan-2-one 4-phosphate + Formate (R07281, EC 4.1.99.12). Catalysed by 3,4-dihydroxy 2-butanone 4-phosphate synthase / GTP cyclohydrolase II: ribBA.
6,7-Dimethyl-8-(D-ribityl)lumazine <=> Riboflavin. 2 6,7-Dimethyl-8-(D-ribityl)lumazine <=> Riboflavin + 5-Amino-6-(1-D-ribitylamino)uracil (R00066, EC 2.5.1.9). Catalysed by riboflavin synthase: ribE (KH172YL63_24980).
2-C-Methyl-D-erythritol 2,4-cyclodiphosphate <=> 1-Hydroxy-2-methyl-2-butenyl 4-diphosphate. 2-C-Methyl-D-erythritol 2,4-cyclodiphosphate + 2 Reduced ferredoxin <=> 1-Hydroxy-2-methyl-2-butenyl 4-diphosphate + H2O + 2 Oxidized ferredoxin (R08689, EC 1.17.7.1). Catalysed by (E)-4-hydroxy-3-methylbut-2-enyl-diphosphate synthase: ispG (KH172YL63_29700).
2-C-Methyl-D-erythritol 2,4-cyclodiphosphate <=> 1-Hydroxy-2-methyl-2-butenyl 4-diphosphate. 1-Hydroxy-2-methyl-2-butenyl 4-diphosphate + H2O + Oxidized flavodoxin <=> 2-C-Methyl-D-erythritol 2,4-cyclodiphosphate + Reduced flavodoxin (R10859, EC 1.17.7.3). Catalysed by (E)-4-hydroxy-3-methylbut-2-enyl-diphosphate synthase: ispG.
Anthraniloyl-CoA <=> 2-Methylquinolin-4-ol. Anthraniloyl-CoA + 2 Malonyl-CoA <=> 2-Methylquinolin-4-ol + 3 CO2 + 3 CoA (R12049, EC 2.3.1.-). Catalysed by acyl carrier protein: acpA (KH172YL63_14550).
L-Methionine <=> S-Adenosyl-L-methionine. Orthophosphate + Diphosphate + S-Adenosyl-L-methionine <=> ATP + L-Methionine + H2O (R00177, EC 2.5.1.6). Catalysed by S-adenosylmethionine synthetase: metK (KH172YL63_34830).
(2S,4S)-4-Hydroxy-2,3,4,5-tetrahydrodipicolinate <=> 2,3,4,5-Tetrahydrodipicolinate. 2,3,4,5-Tetrahydrodipicolinate + NAD+ + H2O <=> (2S,4S)-4-Hydroxy-2,3,4,5-tetrahydrodipicolinate + NADH + H+ (R04198, EC 1.17.1.8). Catalysed by 4-hydroxy-tetrahydrodipicolinate reductase: dapB (KH172YL63_26460).
(2S,4S)-4-Hydroxy-2,3,4,5-tetrahydrodipicolinate <=> 2,3,4,5-Tetrahydrodipicolinate. 2,3,4,5-Tetrahydrodipicolinate + NADP+ + H2O <=> (2S,4S)-4-Hydroxy-2,3,4,5-tetrahydrodipicolinate + NADPH + H+ (R04199, EC 1.17.1.8). Catalysed by 4-hydroxy-tetrahydrodipicolinate reductase: dapB.
2-Dehydro-3-deoxy-D-arabino-heptonate 7-phosphate <=> 3-Dehydroquinate. 2-Dehydro-3-deoxy-D-arabino-heptonate 7-phosphate <=> 3-Dehydroquinate + Orthophosphate (R03083, EC 4.2.3.4). Catalysed by 3-dehydroquinate synthase: aroB (KH172YL63_26630).
2-[(L-Alanin-3-ylcarbamoyl)methyl]-2-hydroxybutanedioate <=> 2-[(2-Aminoethylcarbamoyl)methyl]-2-hydroxybutanedioate. 2-[(L-Alanin-3-ylcarbamoyl)methyl]-2-hydroxybutanedioate <=> 2-[(2-Aminoethylcarbamoyl)methyl]-2-hydroxybutanedioate + CO2 (R12309, EC 4.1.1.117). Catalysed by 2-[(L-alanin-3-ylcarbamoyl)methyl]-2-hydroxybutanedioate decarboxylase: sbnH (KH172YL63_18680).
Ammonia <=> L-Glutamine. ATP + L-Glutamate + Ammonia <=> ADP + Orthophosphate + L-Glutamine (R00253, EC 6.3.1.2). Catalysed by glutamine synthetase: glnA (KH172YL63_16210).
L-Citrulline <=> N-(L-Arginino)succinate. ATP + L-Citrulline + L-Aspartate <=> AMP + Diphosphate + N-(L-Arginino)succinate (R01954, EC 6.3.4.5). Catalysed by argininosuccinate synthase: argG (KH172YL63_33760).
Phenylpyruvate <=> L-Phenylalanine. L-Phenylalanine + 2-Oxoglutarate <=> Phenylpyruvate + L-Glutamate (R00694, EC 2.6.1.9). Catalysed by histidinol-phosphate aminotransferase: hisC1, hisC.
O-Acetyl-L-serine + Hydrogen sulfide <=> L-Cysteine. O-Acetyl-L-serine + Hydrogen sulfide <=> L-Cysteine + Acetate (R00897, EC 2.5.1.47). Catalysed by cysteine synthase: cysK (KH172YL63_00780).
Acetyl-CoA <=> Malonyl-CoA. ATP + Acetyl-CoA + HCO3- <=> ADP + Orthophosphate + Malonyl-CoA (R00742, EC 6.4.1.2). Catalysed by acetyl-CoA carboxylase, biotin carboxylase subunit: accC (KH172YL63_28220).
Acetate <=> Acetyl-CoA. ATP + Acetate + CoA <=> AMP + Diphosphate + Acetyl-CoA (R00235, EC 6.2.1.1). Catalysed by acetyl-CoA synthetase: KH172YL63_34160.
Propanoyl-CoA + Acetyl-CoA <=> 2-Methylacetoacetyl-CoA. Propanoyl-CoA + Acetyl-CoA <=> CoA + 2-Methylacetoacetyl-CoA (R00927, EC 2.3.1.16). Catalysed by acetyl-CoA acyltransferase: fadA.
Malonyl-CoA <=> Dodecanoyl-[acyl-carrier protein]. Malonyl-CoA + Acetyl-CoA <=> Dodecanoyl-[acyl-carrier protein] (R11671). Catalysed by enoyl-[acyl-carrier protein] reductase I: fabI (KH172YL63_11940).
L-Phenylalanine <=> Phenylpyruvate. L-Phenylalanine + H2O + NAD+ <=> Phenylpyruvate + Ammonia + NADH + H+ (R00688, EC 1.4.1.20). Catalysed by phenylalanine dehydrogenase: yqiT_1 (KH172YL63_04530).
Pyruvate <=> Phosphoenolpyruvate. ATP + Pyruvate <=> ADP + Phosphoenolpyruvate (R00200, EC 2.7.1.40). Catalysed by pyruvate kinase: pyk (KH172YL63_32440).
Pyruvate <=> Acetyl-CoA. Pyruvate + CoA + NAD+ <=> Acetyl-CoA + CO2 + NADH + H+ (R00209, EC 1.2.1.104). Catalysed by pyruvate dehydrogenase E1 component subunit beta: pdhB (KH172YL63_13220); dihydrolipoyl dehydrogenase: pdhD, bfmbC.
L-Tyrosine <=> 3-(4-Hydroxyphenyl)pyruvate. L-Tyrosine + 2-Oxoglutarate <=> 3-(4-Hydroxyphenyl)pyruvate + L-Glutamate (R00734, EC 2.6.1.9). Catalysed by histidinol-phosphate aminotransferase: hisC1, hisC.
L-Tyrosine <=> 3-(4-Hydroxyphenyl)pyruvate. L-Tyrosine + H2O + NAD+ <=> 3-(4-Hydroxyphenyl)pyruvate + Ammonia + NADH + H+ (R09830, EC 1.4.1.20). Catalysed by phenylalanine dehydrogenase: yqiT_1.
L-Valine <=> 3-Methyl-2-oxobutanoic acid. L-Valine + H2O + NAD+ <=> 3-Methyl-2-oxobutanoic acid + Ammonia + NADH + H+ (R01434, EC 1.4.1.9). Catalysed by leucine dehydrogenase: yqiT_2 (KH172YL63_28020).
L-Isoleucine <=> (S)-3-Methyl-2-oxopentanoic acid. L-Isoleucine + NAD+ + H2O <=> (S)-3-Methyl-2-oxopentanoic acid + Ammonia + NADH + H+ (R02196, EC 1.4.1.9). Catalysed by leucine dehydrogenase: yqiT_2.
2-Oxoglutarate <=> Succinyl-CoA. 2-Oxoglutarate + CoA + NAD+ <=> Succinyl-CoA + CO2 + NADH + H+ (R08549, EC 1.2.1.105). Catalysed by dihydrolipoyl dehydrogenase: pdhD, bfmbC.
Uroporphyrinogen I <=> Coproporphyrinogen I. Uroporphyrinogen I <=> Coproporphyrinogen I + 4 CO2 (R04972, EC 4.1.1.37). Catalysed by uroporphyrinogen decarboxylase: hemE.
3-Phospho-D-glycerate <=> 3-Phospho-D-glyceroyl phosphate. ATP + 3-Phospho-D-glycerate <=> ADP + 3-Phospho-D-glyceroyl phosphate (R01512, EC 2.7.2.3). Catalysed by phosphoglycerate kinase: pgk (KH172YL63_37340).
L-Cystathionine <=> L-Homocysteine. L-Cystathionine + H2O <=> L-Homocysteine + Ammonia + Pyruvate (R01286, EC 4.4.1.13). Catalysed by cysteine-S-conjugate beta-lyase: metC_1 (KH172YL63_16920).
L-Proline <=> (S)-1-Pyrroline-5-carboxylate. L-Proline + Quinone <=> (S)-1-Pyrroline-5-carboxylate + Hydroquinone (R01253, EC 1.5.5.2). Catalysed by proline dehydrogenase: putA (KH172YL63_36520).
ATP + Glycerol <=> ADP + sn-Glycerol 3-phosphate (R00847, EC 2.7.1.30). Catalysed by glycerol kinase: glpK (KH172YL63_18860).
D-Glyceraldehyde 3-phosphate <=> Glycerone phosphate (R01015, EC 5.3.1.1). Catalysed by triosephosphate isomerase (TIM): tpiA (KH172YL63_37330).
D-Glyceraldehyde 3-phosphate <=> 3-Phospho-D-glyceroyl phosphate. D-Glyceraldehyde 3-phosphate + Orthophosphate + NAD+ <=> 3-Phospho-D-glyceroyl phosphate + NADH + H+ (R01061, EC 1.2.1.12). Catalysed by glyceraldehyde 3-phosphate dehydrogenase (phosphorylating): gapA (KH172YL63_37350).
D-Ribose 5-phosphate <=> 5-Phospho-alpha-D-ribose 1-diphosphate. ATP + D-Ribose 5-phosphate <=> AMP + 5-Phospho-alpha-D-ribose 1-diphosphate (R01049, EC 2.7.6.1). Catalysed by ribose-phosphate pyrophosphokinase: prs (KH172YL63_00540).
D-Fructose 6-phosphate <=> D-Fructose 1,6-bisphosphate. D-Fructose 1,6-bisphosphate + H2O <=> D-Fructose 6-phosphate + Orthophosphate (R00762, EC 3.1.3.11). Catalysed by fructose-1,6-bisphosphatase II: fbp (KH172YL63_40830).
2-Oxoadipate <=> Glutaryl-CoA. 2-Oxoadipate + CoA + NAD+ <=> Glutaryl-CoA + CO2 + NADH + H+ (R01933, EC 1.2.1.-). Catalysed by dihydrolipoyl dehydrogenase: pdhD, bfmbC.
S-Adenosyl-L-methionine <=> S-Adenosylmethioninamine. S-Adenosyl-L-methionine + H+ <=> S-Adenosylmethioninamine + CO2 (R00178, EC 4.1.1.50). Catalysed by S-adenosylmethionine decarboxylase: speD (KH172YL63_19740), speH (KH172YL63_32250).
2,3,4,5-Tetrahydrodipicolinate <=> N-Acetyl-L-2-amino-6-oxopimelate. 2,3,4,5-Tetrahydrodipicolinate + Acetyl-CoA + H2O <=> N-Acetyl-L-2-amino-6-oxopimelate + CoA (R04364, EC 2.3.1.89). Catalysed by tetrahydrodipicolinate N-acetyltransferase: dapH (KH172YL63_13070).
Agmatine <=> Putrescine. Agmatine + H2O <=> Putrescine + Urea (R01157, EC 3.5.3.11). Catalysed by agmatinase: speB (KH172YL63_41060).
Isocitrate <=> Oxalosuccinate. Isocitrate + NADP+ <=> Oxalosuccinate + NADPH + H+ (R01899, EC 1.1.1.42). Catalysed by isocitrate dehydrogenase: icd (KH172YL63_32400).
Oxalosuccinate <=> 2-Oxoglutarate. Oxalosuccinate <=> 2-Oxoglutarate + CO2 (R00268, EC 1.1.1.42). Catalysed by isocitrate dehydrogenase: icd.
(S)-Malate <=> Fumarate. (S)-Malate <=> Fumarate + H2O (R01082, EC 4.2.1.2). Catalysed by fumarate hydratase, class II: fumC (KH172YL63_10310).
D-Glucose 1-phosphate <=> alpha-D-Glucose 6-phosphate (R00959, EC 5.4.2.2). Catalysed by phosphoglucomutase: pgcA_1 (KH172YL63_09780), pgcA_2 (KH172YL63_39700).
6-Phospho-D-gluconate <=> D-Ribulose 5-phosphate. 6-Phospho-D-gluconate + NADP+ <=> D-Ribulose 5-phosphate + CO2 + NADPH + H+ (R01528, EC 1.1.1.44). Catalysed by 6-phosphogluconate dehydrogenase: gndA_2 (KH172YL63_27810).
6-Phospho-D-gluconate <=> D-Ribulose 5-phosphate. 6-Phospho-D-gluconate + NAD+ <=> D-Ribulose 5-phosphate + CO2 + NADH + H+ (R10221, EC 1.1.1.343). Catalysed by 6-phosphogluconate dehydrogenase: gndA_2.
D-Glucose 1-phosphate <=> D-Glucose 6-phosphate (R08639, EC 5.4.2.2). Catalysed by phosphoglucomutase: pgcA_1, pgcA_2.
Succinate <=> Succinyl-CoA. ATP + Succinate + CoA <=> ADP + Orthophosphate + Succinyl-CoA (R00405, EC 6.2.1.5). Catalysed by succinyl-CoA synthetase alpha subunit: sucD (KH172YL63_14730); succinyl-CoA synthetase beta subunit: sucC (KH172YL63_14720).
Succinate <=> Fumarate. Quinone + Succinate <=> Hydroquinone + Fumarate (R02164, EC 1.3.5.1). Catalysed by succinate dehydrogenase iron-sulfur subunit: sdhB (KH172YL63_31800).
Xanthosine 5'-phosphate <=> Xanthine. Xanthosine 5'-phosphate + Diphosphate <=> Xanthine + 5-Phospho-alpha-D-ribose 1-diphosphate (R02142, EC 2.4.2.8). Catalysed by hypoxanthine phosphoribosyltransferase: hprT (KH172YL63_00720).
L-Leucine <=> 4-Methyl-2-oxopentanoate. L-Leucine + H2O + NAD+ <=> 4-Methyl-2-oxopentanoate + Ammonia + NADH + H+ (R01088, EC 1.4.1.9). Catalysed by leucine dehydrogenase: yqiT_2.
Butanoyl-CoA <=> Crotonoyl-CoA. Butanoyl-CoA + FAD <=> FADH2 + Crotonoyl-CoA (R01175, EC 1.3.8.1). Catalysed by butyryl-CoA dehydrogenase: KH172YL63_40950.
(S)-2-Methylbutanoyl-CoA <=> 2-Methylbut-2-enoyl-CoA. (S)-2-Methylbutanoyl-CoA + Acceptor <=> 2-Methylbut-2-enoyl-CoA + Reduced acceptor (R03172, EC 1.3.8.1). Catalysed by butyryl-CoA dehydrogenase: KH172YL63_40950.
5'-Phosphoribosyl-N-formylglycinamide <=> 2-(Formamido)-N1-(5'-phosphoribosyl)acetamidine. ATP + 5'-Phosphoribosyl-N-formylglycinamide + L-Glutamine + H2O <=> ADP + Orthophosphate + 2-(Formamido)-N1-(5'-phosphoribosyl)acetamidine + L-Glutamate (R04463, EC 6.3.5.3). Catalysed by phosphoribosylformylglycinamidine synthase subunit PurL: purL (KH172YL63_03330).
2-(Formamido)-N1-(5'-phosphoribosyl)acetamidine <=> Aminoimidazole ribotide. ATP + 2-(Formamido)-N1-(5'-phosphoribosyl)acetamidine <=> ADP + Orthophosphate + Aminoimidazole ribotide (R04208, EC 6.3.3.1). Catalysed by phosphoribosylformylglycinamidine cyclo-ligase: purM (KH172YL63_03350).
(S)-3-Methyl-2-oxopentanoic acid + Enzyme N6-(lipoyl)lysine <=> [Dihydrolipoyllysine-residue (2-methylpropanoyl)transferase] S-(2-methylbutanoyl)dihydrolipoyllysine + CO2 (R04225, EC 1.2.4.4). Catalysed by 2-oxoisovalerate dehydrogenase E1 component subunit alpha: bfmbAa (KH172YL63_27990).
Enzyme N6-(dihydrolipoyl)lysine + NAD+ <=> Enzyme N6-(lipoyl)lysine + NADH + H+ (R07618, EC 1.8.1.4). Catalysed by dihydrolipoyl dehydrogenase: pdhD, bfmbC.

This pathway is Biosynthesis of secondary metabolites - Bacillus sp. KH172YL63.
KEGG pathway back01110
Class: Pathway map
